One subsystem of AGORA2 Escherichia coli KTE88, a genome-scale metabolic model of Escherichia coli KTE88, version 2.01: 19 reactions and 12 genes.

1. 8-amino-7-oxononanoate synthase, EC 2.3.1.47
   L-alanine + H+ + Pimeloyl-CoA <-> 8-Amino-7-oxononanoate + CO2 + CoA  (cytosol)

2. adenosylmethionine-8-amino-7-oxononanoate transaminase, EC 2.6.1.62
   8-Amino-7-oxononanoate + S-Adenosyl-L-methionine <-> S-Adenosyl-4-methylthio-2-oxobutanoate + 7,8-Diaminononanoate  (cytosol)
   Genes: 1169366.3.625.peg

3. dethiobiotin synthase, EC 6.3.3.3
   ATP + CO2 + 7,8-Diaminononanoate -> ADP + Dethiobiotin + 3 H+ + phosphate  (cytosol)
   Genes: 1169366.3.1398.peg or 1169366.3.629.peg

4. Biotin synthase, EC 2.8.1.6
   S-Adenosyl-L-methionine + Dethiobiotin + Sulfur -> Biotin + 5-Deoxyadenosine + H+ + L-methionine  (cytosol)
   Genes: 1169366.3.626.peg

5. Biotin-amide amidohydrolase
   Biotin amide + H2O <-> Biotin + Ammonium  (cytosol)
   Genes: WP_001298411.1 or WGS_RS04155

6. Biotin sulfoxide reductase, EC 1.-.-.-
   d-biotin d-sulfoxide + H+ + NADH -> Biotin + H2O + NAD+  (cytosol)
   Genes: WGS_RS06215

7. Biotin sulfoxide reductase, EC 1.-.-.-
   d-biotin d-sulfoxide + H+ + NADPH -> Biotin + H2O + NADP+  (cytosol)
   Genes: WGS_RS06215

8. biotin-carboxyl-carrier-protein:carbon-dioxide ligase (ADP-forming)
   Holocarboxylase (biotin covalent bound to Lys residue of apoC) + ATP + Bicarbonate -> ADP + Carboxybiotin-carboxyl-carrier protein + H+ + phosphate  (cytosol)
   Genes: (WGS_RS07760 and unknown gene and WGS_RS04065 and WGS_RS07755) or WP_000815579.1

9. Biotinidase (Biotin), EC 3.5.1.12
   Biocytin + H2O -> Biotin + L-lysine  (cytosol)
   Genes: WGS_RS04155 or WP_001298411.1

10. Malonyl-CoA methyltransferase BioC, EC 2.1.1.197
   S-Adenosyl-L-methionine + Malonyl-CoA -> S-Adenosyl-L-homocysteine + Malonyl-CoA methyl ester  (cytosol)

11. Malonyl-CoA condensation catalyzed by FabH
   H+ + Malonyl-[acyl-carrier protein] + Malonyl-CoA methyl ester -> 3-ketoglutaryl-ACP methyl ester + CO2 + CoA  (cytosol)

12. 3-ketoacyl-ACP-reductase (FabG)
   3-ketoglutaryl-ACP methyl ester + H+ + NADPH -> 3-hydroxyglutaryl-ACP methyl ester + NADP+  (cytosol)

13. 3-hydroxyacyl-ACP-dehydratase (FabZ)
   3-hydroxyglutaryl-ACP methyl ester -> Enoylglutaryl-ACP methyl ester + H2O  (cytosol)

14. Enoyl-ACP-reductase (FabI)
   Enoylglutaryl-ACP methyl ester + H+ + NADPH -> Glutaryl-ACP methyl ester + NADP+  (cytosol)

15. Glutaryl-ACP condensation catalyzed by FabB or FabF
   Glutaryl-ACP methyl ester + H+ + Malonyl-[acyl-carrier protein] -> 3-ketopimeloyl-ACP methyl ester + acyl carrier protein + CO2  (cytosol)

16. 3-ketoacyl-ACP-reductase (FabG)
   3-ketopimeloyl-ACP methyl ester + H+ + NADPH -> 3-hydroxypimeloyl-ACP methyl ester + NADP+  (cytosol)

17. 3-hydroxyacyl-ACP-dehydratase (FabZ)
   3-hydroxypimeloyl-ACP methyl ester -> Enoylpimeloyl-ACP methyl ester + H2O  (cytosol)

18. Enoyl-ACP-reductase (FabI)
   Enoylpimeloyl-ACP methyl ester + H+ + NADPH -> NADP+ + Pimeloyl-ACP methyl ester  (cytosol)

19. Cleavage of ester from pimeloyl-ACP methyl ester (BioH), EC 3.1.1.85
   H2O + Pimeloyl-ACP methyl ester -> H+ + methanol + Pimeloyl-ACP  (cytosol)
   Genes: 1169366.3.3367_4.peg

Genes: 1169366.3.625.peg, WP_001298411.1, WGS_RS04155, WGS_RS06215, WGS_RS07760, WGS_RS04065, WGS_RS07755, WP_000815579.1, 1169366.3.626.peg, 1169366.3.1398.peg, 1169366.3.629.peg, 1169366.3.3367_4.peg

Subsystem: Biotin metabolism